One subsystem of Generic genome-scale metabolic model of Homo sapiens (QuantitativeBiology/ai-hackathon-humangem), a genome-scale metabolic model of Homo sapiens: 11 reactions and 14 genes.

reaction | equation | compartment | EC | gene rule | PMID
globotriaosylceramide 3-beta-N-acetylgalactosaminyltransferase (globotriaosylceramide) | globotriaosylceramide + UDP-N-acetyl-D-galactosamine -> globoside + H+ + UDP | lysosome | 2.4.1.79 | - | -
alpha 1,4-galactosyltransferase (P blood group) (LacCer pool) | LacCer pool + UDP-galactose -> globotriaosylceramide + H+ + UDP | cytosol | 2.4.1.228 | A4GALT | -
galactosidase alpha (globotriaosylceramide) | globotriaosylceramide + H2O -> galactose + LacCer pool | cytosol | 3.2.1.22 | GLA | -
globotriaosylceramide 3-beta-N-acetylgalactosaminyltransferase (globotriaosylceramide) | globotriaosylceramide + UDP-N-acetyl-D-galactosamine -> globoside + H+ + UDP | cytosol | 2.4.1.79 | - | -
beta-N-acetylhexosaminidase (globoside) | globoside + H2O -> globotriaosylceramide + N-acetylgalactosamine | cytosol | 3.2.1.52 | HEXB or HEXD or HEXA | -
beta-1,3-galactosyltransferase (globoside) | globoside + UDP-galactose -> galactosylgloboside + H+ + UDP | cytosol | 2.4.1.- | B3GALT5 | -
beta-galactoside alpha-2,3-sialyltransferase (CMP-N-acetylneuraminate) | CMP-N-acetylneuraminate + galactosylgloboside -> CMP + monosialylgalactosylgloboside | cytosol | 2.4.3.4 | ST3GAL1 or ST3GAL4 or ST3GAL2 | -
ST8 alpha-N-acetyl-neuraminide alpha-2,8-sialyltransferase (G00098) | monosialylgalactosylgloboside + UDP-N-acetyl-D-galactosamine -> H+ + UDP + V3(NeuAc)2-Gb5Cer | cytosol | 2.4.3.8 | ST8SIA1 | -
type 1 galactoside alpha-(1,2)-fucosyltransferase (galactosylgloboside) | galactosylgloboside + GDP-L-fucose -> GDP + globo-H + H+ | cytosol | 2.4.1.69 | FUT1 or FUT2 | -
globoside alpha-N-acetylgalactosaminyltransferase (globoside) | globoside + UDP-N-acetyl-D-galactosamine -> H+ + IV3GalNAca-Gb4Cer + UDP | cytosol | 2.4.1.88 | GBGT1 | -
alpha-N-acetylgalactosaminidase (IV3GalNAca-Gb4Cer) | H2O + IV3GalNAca-Gb4Cer -> globoside + N-acetylgalactosamine | cytosol | 3.2.1.49 | NAGA | -

Subsystem: Glycosphingolipid biosynthesis-globo series